filtered-Reactions.tbl (DriesClose/Validation-PaRMMoSaHN): L-valine degradation III (oxidative Stickland reaction)
Organism: an organism or community that the file does not name
3 reactions and 1 gene.

1. L-Leucine:2-oxoglutarate aminotransferase, EC 2.6.1.42
   2-Oxoglutarate + L-Leucine <-> L-Glutamate + 4MOP  (cytosol)
   Genes: MAHDIM_07335

2. L-Valine:2-oxoglutarate aminotransferase, EC 2.6.1.42
   2-Oxoglutarate + L-Valine <-> L-Glutamate + 3-Methyl-2-oxobutanoate  (cytosol)
   Genes: MAHDIM_07335

3. L-Isoleucine:2-oxoglutarate aminotransferase, EC 2.6.1.42
   2-Oxoglutarate + L-Isoleucine <-> L-Glutamate + 3MOP  (cytosol)
   Genes: MAHDIM_07335